pair5_40-250GAP (csiro/PLUM): ATP-driven transport
Organism: Pseudomonas aeruginosa PAO1
6 reactions and 22 genes.
The model file names no subsystems; reactions are grouped by the subsystem or pathway that their identifiers have in BiGG, VMH, KEGG or MetaCyc, so a group may be only a fragment of its pathway.

- L-Arginine [extracellular] + ATP [cytosol] + H2O [cytosol] -> ADP [cytosol] + L-Arginine [cytosol] + H+ [cytosol] + Phosphate [cytosol]. L-arginine transport via ABC system (EC 3.6.3.21), encoded by (aotJ and aotM and aotP and aotQ) or (PA1256 and PA1257 and PA1258 and PA1260) or (PA5152 and PA5153 and PA5154 and PA5155).
- L-Asparagine [extracellular] + ATP [cytosol] + H2O [cytosol] -> ADP [cytosol] + L-Asparagine [cytosol] + H+ [cytosol] + Phosphate [cytosol]. L-asparagine transport via ABC system, encoded by PA3858.
- ATP [cytosol] + H2O [cytosol] + L-Lysine [extracellular] -> ADP [cytosol] + H+ [cytosol] + L-Lysine [cytosol] + Phosphate [cytosol]. L-lysine transport via ABC system (EC 3.6.3.21), encoded by (PA1256 and PA1257 and PA1258 and PA1260) or ((PA1256 or PA5074) and PA1260 and PA1257 and PA1258).
- ATP [cytosol] + H2O [cytosol] + Nitrate [extracellular] -> ADP [cytosol] + H+ [cytosol] + Nitrate [cytosol] + Phosphate [cytosol]. nitrate transport via ABC system, encoded by PA2328 and PA2327 and PA2329.
- ATP [cytosol] + H2O [cytosol] + L-Serine [extracellular] -> ADP [cytosol] + H+ [cytosol] + Phosphate [cytosol] + L-Serine [cytosol]. L-Serine transport via ABC system, no gene assigned.
- ATP [cytosol] + H2O [cytosol] + L-Threonine [extracellular] -> ADP [cytosol] + H+ [cytosol] + Phosphate [cytosol] + L-Threonine [cytosol]. L-threonine transport via ABC system, encoded by braC and braD and braE and braF and braG.

Genes: aotJ, aotM, aotP, aotQ, PA1256, PA1257, PA1258, PA1260, PA5152, PA5153, PA5154, PA5155, PA3858, PA5074, PA2328, PA2327, PA2329, braC, braD, braE, braF, braG